# Biosynthesis of cofactors - Yersinia rochesterensis (part 2 of 2)
KEGG pathway ykr01240
Organism: Yersinia rochesterensis (Prokaryotes > Bacteria > Enterobacteria > Yersinia)
Genes are placed on KEGG's reference pathway by orthology. The organism may not use every step.

Pyrimidine ribonucleotide biosynthesis, UMP => UDP/UTP,CDP/CTP (module M00052, complete in this genome):
2) UDP <=> UTP. ATP + UDP <=> ADP + UTP (R00156, EC 2.7.4.6). Catalysed by nucleoside-diphosphate kinase: CH54_1453.
3) UTP => CTP. ATP + UTP + Ammonia <=> ADP + Orthophosphate + CTP (R00571, EC 6.3.4.2). Catalysed by CTP synthase: pyrG (CH54_1708). Alternatively: ATP + UTP + L-Glutamine + H2O <=> ADP + Orthophosphate + CTP + L-Glutamate (R00573, EC 6.3.4.2). Catalysed by CTP synthase: pyrG.
4) CTP <=> CDP. ATP + CDP <=> ADP + CTP (R00570, EC 2.7.4.6). Catalysed by nucleoside-diphosphate kinase: CH54_1453.

NAD biosynthesis, aspartate => quinolinate => NAD (module M00115, complete in this genome):
1) L-Aspartate => Iminoaspartate. L-Aspartate + Oxygen <=> Iminoaspartate + Hydrogen peroxide (R00481, EC 1.4.3.16). Catalysed by L-aspartate oxidase: nadB (CH54_1507).
2) Iminoaspartate => Quinolinate. Quinolinate + 2 H2O + Orthophosphate <=> Iminoaspartate + Glycerone phosphate (R04292, EC 2.5.1.72). Catalysed by quinolinate synthase: nadA (CH54_1127).
3) Quinolinate => Nicotinate D-ribonucleotide. Nicotinate D-ribonucleotide + Diphosphate + CO2 <=> Quinolinate + 5-Phospho-alpha-D-ribose 1-diphosphate (R03348, EC 2.4.2.19). Catalysed by nicotinate-nucleotide pyrophosphorylase (carboxylating): nadC (CH54_1761).
4) Nicotinate D-ribonucleotide => Deamino-NAD+. ATP + Nicotinate D-ribonucleotide <=> Diphosphate + Deamino-NAD+ (R03005, EC 2.7.7.18). Catalysed by nicotinate-nucleotide adenylyltransferase: nadD (CH54_1211).
5) Deamino-NAD+ => NAD+. ATP + Deamino-NAD+ + L-Glutamine + H2O <=> AMP + Diphosphate + NAD+ + L-Glutamate (R00257, EC 6.3.5.1). Catalysed by NAD+ synthase (glutamine-hydrolysing): nadE (CH54_1480).

Pantothenate biosynthesis, valine/L-aspartate => pantothenate (module M00119, complete in this genome):
1) L-Valine <=> 3-Methyl-2-oxobutanoic acid. L-Valine + 2-Oxoglutarate <=> 3-Methyl-2-oxobutanoic acid + L-Glutamate (R01214, EC 2.6.1.42). Catalysed by branched-chain amino acid aminotransferase: ilvE (CH54_2729).
2) 3-Methyl-2-oxobutanoic acid => 2-Dehydropantoate. 5,10-Methylenetetrahydrofolate + 3-Methyl-2-oxobutanoic acid + H2O <=> Tetrahydrofolate + 2-Dehydropantoate (R01226, EC 2.1.2.11). Catalysed by 3-methyl-2-oxobutanoate hydroxymethyltransferase: panB (CH54_1732).
3) 2-Dehydropantoate => (R)-Pantoate. (R)-Pantoate + NADP+ <=> 2-Dehydropantoate + NADPH + H+ (R02472, EC 1.1.1.169). Catalysed by 2-dehydropantoate 2-reductase: CH54_3673.
4) New starting compound: L-Aspartate => beta-Alanine. L-Aspartate <=> beta-Alanine + CO2 (R00489, EC 4.1.1.11). Catalysed by aspartate 1-decarboxylase: panD (CH54_1734).
5) (R)-Pantoate + beta-Alanine => Pantothenate. ATP + (R)-Pantoate + beta-Alanine <=> AMP + Diphosphate + Pantothenate (R02473, EC 6.3.2.1). Catalysed by pantoate--beta-alanine ligase: panC (CH54_1733).

Coenzyme A biosynthesis, pantothenate => CoA (module M00120, complete in this genome):
1) Pantothenate => D-4'-Phosphopantothenate. ATP + Pantothenate <=> ADP + D-4'-Phosphopantothenate (R03018, EC 2.7.1.33). Catalysed by type I pantothenate kinase: coaA (CH54_2864).
2) D-4'-Phosphopantothenate => (R)-4'-Phosphopantothenoyl-L-cysteine. CTP + D-4'-Phosphopantothenate + L-Cysteine <=> CMP + Diphosphate + (R)-4'-Phosphopantothenoyl-L-cysteine (R04231, EC 6.3.2.5). Catalysed by phosphopantothenoylcysteine decarboxylase / phosphopantothenate---cysteine ligase: coaBC (CH54_2644).
3) (R)-4'-Phosphopantothenoyl-L-cysteine => Pantetheine 4'-phosphate. (R)-4'-Phosphopantothenoyl-L-cysteine <=> Pantetheine 4'-phosphate + CO2 (R03269, EC 4.1.1.36). Catalysed by phosphopantothenoylcysteine decarboxylase / phosphopantothenate---cysteine ligase: coaBC.
4) Pantetheine 4'-phosphate => Dephospho-CoA. ATP + Pantetheine 4'-phosphate <=> Diphosphate + Dephospho-CoA (R03035, EC 2.7.7.3). Catalysed by pantetheine-phosphate adenylyltransferase: coaD (CH54_2649).
5) Dephospho-CoA => CoA. ATP + Dephospho-CoA <=> ADP + CoA (R00130, EC 2.7.1.24). Catalysed by dephospho-CoA kinase: coaE (CH54_1766).

Biotin biosynthesis, pimeloyl-ACP/CoA => biotin (module M00123, complete in this genome):
1) Pimeloyl-[acyl-carrier protein] => 8-Amino-7-oxononanoate. Pimeloyl-[acyl-carrier protein] + L-Alanine <=> 8-Amino-7-oxononanoate + Acyl-carrier protein + CO2 (R10124, EC 2.3.1.47). Catalysed by 8-amino-7-oxononanoate synthase: bioF (CH54_1106).
2) New starting compound: Pimeloyl-CoA => 8-Amino-7-oxononanoate. Pimeloyl-CoA + L-Alanine <=> 8-Amino-7-oxononanoate + CoA + CO2 (R03210, EC 2.3.1.47). Catalysed by 8-amino-7-oxononanoate synthase: bioF.
3) 8-Amino-7-oxononanoate => 7,8-Diaminononanoate. S-Adenosyl-L-methionine + 8-Amino-7-oxononanoate <=> S-Adenosyl-4-methylthio-2-oxobutanoate + 7,8-Diaminononanoate (R03231, EC 2.6.1.62). Catalysed by adenosylmethionine---8-amino-7-oxononanoate aminotransferase: bioA (CH54_1108).
4) 7,8-Diaminononanoate => Dethiobiotin. ATP + 7,8-Diaminononanoate + CO2 <=> ADP + Orthophosphate + Dethiobiotin (R03182, EC 6.3.3.3). Catalysed by dethiobiotin synthetase: bioD (CH54_1104), bioD (CH54_433).
5) Dethiobiotin => Biotin. Dethiobiotin + Sulfur donor + 2 S-Adenosyl-L-methionine + 2 e- + 2 H+ <=> Biotin + 2 L-Methionine + 2 5'-Deoxyadenosine (R01078, EC 2.8.1.6). Catalysed by biotin synthase: bioB (CH54_1107).

Molybdenum cofactor biosynthesis, GTP => molybdenum cofactor (module M00880, complete in this genome):
1) GTP => (8S)-3',8-Cyclo-7,8-dihydroguanosine 5'-triphosphate. GTP + S-Adenosyl-L-methionine + Reduced acceptor <=> (8S)-3',8-Cyclo-7,8-dihydroguanosine 5'-triphosphate + 5'-Deoxyadenosine + L-Methionine + Acceptor (R09394, EC 4.1.99.22). Catalysed by GTP 3',8-cyclase: moaA (CH54_1099).
2) (8S)-3',8-Cyclo-7,8-dihydroguanosine 5'-triphosphate => Precursor Z. (8S)-3',8-Cyclo-7,8-dihydroguanosine 5'-triphosphate + H2O <=> Precursor Z + Diphosphate (R11372, EC 4.6.1.17). Catalysed by cyclic pyranopterin monophosphate synthase: moaC (CH54_1098).
3) Precursor Z => Molybdopterin. Precursor Z + 2 Thiocarboxy-[sulfur-carrier protein] <=> Molybdopterin + 2 Sulfur-carrier protein (R09395, EC 2.8.1.12). Catalysed by molybdopterin synthase catalytic subunit: CH54_1096.
4) Molybdopterin => Adenylated molybdopterin. ATP + Molybdopterin <=> Diphosphate + Adenylated molybdopterin (R09726, EC 2.7.7.75). Catalysed by molybdopterin adenylyltransferase: CH54_1843.
5) Adenylated molybdopterin => Molybdoenzyme molybdenum cofactor. Adenylated molybdopterin + Molybdate <=> Molybdoenzyme molybdenum cofactor + AMP + H2O (R09735, EC 2.10.1.1). Catalysed by molybdopterin molybdotransferase: CH54_1040.

Adenine ribonucleotide biosynthesis, IMP => ADP,ATP (module M00049, complete in this genome):
1) IMP => N6-(1,2-Dicarboxyethyl)-AMP. GTP + IMP + L-Aspartate <=> GDP + Orthophosphate + N6-(1,2-Dicarboxyethyl)-AMP (R01135, EC 6.3.4.4). Catalysed by adenylosuccinate synthase: purA (CH54_2033).
2) N6-(1,2-Dicarboxyethyl)-AMP => AMP. N6-(1,2-Dicarboxyethyl)-AMP <=> Fumarate + AMP (R01083, EC 4.3.2.2). Catalysed by adenylosuccinate lyase: purB (CH54_114).
3) AMP => ADP. ATP + AMP <=> 2 ADP (R00127, EC 2.7.4.3). Catalysed by adenylate kinase: CH54_3731.
4) ADP => ATP. ATP + NDP <=> ADP + Nucleoside triphosphate (R00331, EC 2.7.4.6). Catalysed by nucleoside-diphosphate kinase: CH54_1453.

C1-unit interconversion, prokaryotes (module M00140, complete in this genome):
1) Tetrahydrofolate => 5,10-Methylenetetrahydrofolate. 5,10-Methylenetetrahydrofolate + Glycine + H2O <=> Tetrahydrofolate + L-Serine (R00945, EC 2.1.2.1). Catalysed by glycine hydroxymethyltransferase: CH54_1475.
2) 5,10-Methylenetetrahydrofolate <=> 5,10-Methenyltetrahydrofolate. 5,10-Methylenetetrahydrofolate + NADP+ <=> 5,10-Methenyltetrahydrofolate + NADPH (R01220, EC 1.5.1.5). Catalysed by methylenetetrahydrofolate dehydrogenase (NADP+) / methenyltetrahydrofolate cyclohydrolase: CH54_3763.
3) 5,10-Methenyltetrahydrofolate <=> 10-Formyltetrahydrofolate. 5,10-Methenyltetrahydrofolate + H2O <=> 10-Formyltetrahydrofolate + H+ (R01655, EC 3.5.4.9). Catalysed by methylenetetrahydrofolate dehydrogenase (NADP+) / methenyltetrahydrofolate cyclohydrolase: CH54_3763.
4) 10-Formyltetrahydrofolate => Tetrahydrofolate. Tetrahydrofolate + Formate + ATP <=> ADP + Orthophosphate + 10-Formyltetrahydrofolate (R00943, EC 6.3.4.3). Catalysed by formate--tetrahydrofolate ligase: CH54_462.

Lipoic acid biosynthesis, plants and bacteria, octanoyl-ACP => dihydrolipoyl-E2/H (module M00881, complete in this genome):
1) Octanoyl-[acp] => [Lipoyl-carrier protein E2]-N6-octanoyl-L-lysine. Octanoyl-[acp] + Lipoyl-carrier protein E2 <=> [Lipoyl-carrier protein E2]-N6-octanoyl-L-lysine + Acyl-carrier protein (R12427, EC 2.3.1.181). Catalysed by lipoyl(octanoyl) transferase: lipB (CH54_1219).
2) [Lipoyl-carrier protein E2]-N6-octanoyl-L-lysine => Enzyme N6-(dihydrolipoyl)lysine. [Lipoyl-carrier protein E2]-N6-octanoyl-L-lysine + [Fe-S] cluster scaffold protein carrying a [4Fe-4S]2+ cluster + 2 S-Adenosyl-L-methionine + 2 Reduced [2Fe-2S] ferredoxin + 8 H+ <=> Enzyme N6-(dihydrolipoyl)lysine + [Fe-S] cluster scaffold protein + 2 Hydrogen sulfide + 4 Fe2+ + 2 L-Methionine + 2 5'-Deoxyadenosine + 2 Oxidized [2Fe-2S] ferredoxin (R12423, EC 2.8.1.8). Catalysed by lipoyl synthase: lipA (CH54_1220).
3) From the substrate of step 1: Octanoyl-[acp] => [Glycine cleavage system H]-N6-octanoyl-L-lysine. Octanoyl-[acp] + Glycine cleavage system H <=> [Glycine cleavage system H]-N6-octanoyl-L-lysine + Acyl-carrier protein (R12428, EC 2.3.1.181). Catalysed by lipoyl(octanoyl) transferase: lipB.
4) [Glycine cleavage system H]-N6-octanoyl-L-lysine => Dihydrolipoylprotein. [Glycine cleavage system H]-N6-octanoyl-L-lysine + [Fe-S] cluster scaffold protein carrying a [4Fe-4S]2+ cluster + 2 S-Adenosyl-L-methionine + 2 Reduced [2Fe-2S] ferredoxin + 8 H+ <=> Dihydrolipoylprotein + [Fe-S] cluster scaffold protein + 2 Hydrogen sulfide + 4 Fe2+ + 2 L-Methionine + 2 5'-Deoxyadenosine + 2 Oxidized [2Fe-2S] ferredoxin (R12424, EC 2.8.1.8). Catalysed by lipoyl synthase: lipA.

Glutathione biosynthesis, glutamate => glutathione (module M00118, complete in this genome):
1) L-Glutamate => gamma-L-Glutamyl-L-cysteine. ATP + L-Glutamate + L-Cysteine <=> ADP + Orthophosphate + gamma-L-Glutamyl-L-cysteine (R00894, EC 6.3.2.2). Catalysed by glutamate---cysteine ligase: gshA (CH54_1619).
2) gamma-L-Glutamyl-L-cysteine => Glutathione. ATP + gamma-L-Glutamyl-L-cysteine + Glycine <=> ADP + Orthophosphate + Glutathione (R00497, EC 6.3.2.3). Catalysed by glutathione synthase: gshB (CH54_3377).

Cobalamin biosynthesis, anaerobic, uroporphyrinogen III => sirohydrochlorin => cobyrinate a,c-diamide (module M00924, partly present):
1) Uroporphyrinogen III => Precorrin 2. Reaction R03194 (cobA, CH54_2770), as in step 6 of module M00846.
2) Precorrin 2 => Sirohydrochlorin. Reaction R03947 (cobA), as in step 7 of module M00846.
3) Sirohydrochlorin => Cobalt-sirohydrochlorin. Sirohydrochlorin + Cobalt ion <=> Cobalt-sirohydrochlorin + 2 H+ (R05807, EC 4.99.1.3). Catalysed by sirohydrochlorin cobaltochelatase: CH54_927.
4) Cobalt-sirohydrochlorin => Cobalt-factor III. Cobalt-sirohydrochlorin + S-Adenosyl-L-methionine <=> Cobalt-factor III + S-Adenosyl-L-homocysteine (R05808, EC 2.1.1.151). Catalysed by precorrin-2/cobalt-factor-2 C20-methyltransferase: cobI (CH54_926).
5) Cobalt-factor III => Cobalt-precorrin 4. S-Adenosyl-L-methionine + Cobalt-factor III + Reduced acceptor <=> S-Adenosyl-L-homocysteine + Cobalt-precorrin 4 + Acceptor (R11580, EC 2.1.1.272). Catalysed by precorrin-3B C17-methyltransferase / cobalt-factor III methyltransferase: cobJ (CH54_929).
6) Cobalt-precorrin 4 => Cobalt-precorrin 5A. Cobalt-precorrin 4 + S-Adenosyl-L-methionine <=> Cobalt-precorrin 5A + S-Adenosyl-L-homocysteine (R05810, EC 2.1.1.271). Catalysed by precorrin-4/cobalt-precorrin-4 C11-methyltransferase: cobM (CH54_931).
7) Cobalt-precorrin 5A => Cobalt-precorrin 5B. Cobalt-precorrin 5A + H2O <=> Cobalt-precorrin 5B + Acetaldehyde (R07772, EC 3.7.1.12). Catalysed by cobalt-precorrin 5A hydrolase: CH54_930.
8) Cobalt-precorrin 5B => Cobalt-precorrin 6. Cobalt-precorrin 5B + S-Adenosyl-L-methionine <=> Cobalt-precorrin 6 + S-Adenosyl-L-homocysteine (R07773, EC 2.1.1.195). Catalysed by cobalt-precorrin-5B (C1)-methyltransferase: cbiD (CH54_934).
9) Cobalt-precorrin 6 => Cobalt-dihydro-precorrin 6. Cobalt-precorrin 6 + NADH + H+ <=> Cobalt-dihydro-precorrin 6 + NAD+ (R05812, EC 1.3.1.106). Catalysed by precorrin-6A/cobalt-precorrin-6A reductase: cobK (CH54_928).
10) Cobalt-dihydro-precorrin 6 => Cobalt-precorrin 7. Cobalt-dihydro-precorrin 6 + S-Adenosyl-L-methionine <=> Cobalt-precorrin 7 + S-Adenosyl-L-homocysteine + CO2 (R07774, EC 2.1.1.196). Catalysed by cobalt-precorrin-6B (C15)-methyltransferase: cbiT (CH54_932).
11) Cobalt-precorrin 7 => Cobalt-precorrin 8. Cobalt-precorrin 7 + S-Adenosyl-L-methionine <=> Cobalt-precorrin 8 + S-Adenosyl-L-homocysteine (R07775, EC 2.1.1.289). Catalysed by cobalt-precorrin-7 (C5)-methyltransferase: cbiE (CH54_933).
12) Cobalt-precorrin 8 <=> Cobyrinate (R05814, EC 5.4.99.60). Catalysed by precorrin-8X/cobalt-precorrin-8 methylmutase: CH54_935.
13) Cobyrinate => Cob(II)yrinate a,c diamide. Cobyrinate + 2 L-Glutamine + 2 ATP + 2 H2O <=> Cob(II)yrinate a,c diamide + 2 L-Glutamate + 2 ADP + 2 Orthophosphate (R05815, EC 6.3.5.11). Catalysed by cobyrinic acid a,c-diamide synthase: cobB (CH54_937).

Pimeloyl-ACP biosynthesis, BioC-BioH pathway, malonyl-ACP => pimeloyl-ACP (module M00572, partly present):
1) Malonyl-[acyl-carrier protein] => Malonyl-[acp] methyl ester. S-Adenosyl-L-methionine + Malonyl-[acyl-carrier protein] <=> S-Adenosyl-L-homocysteine + Malonyl-[acp] methyl ester (R09543, EC 2.1.1.197). Catalysed by malonyl-CoA O-methyltransferase: bioC (CH54_1105).
2) Malonyl-[acp] methyl ester => 3-Ketoglutaryl-[acp] methyl ester. Malonyl-[acp] methyl ester + Malonyl-[acyl-carrier protein] <=> 3-Ketoglutaryl-[acp] methyl ester + CO2 + Acyl-carrier protein (R10115, EC 2.3.1.179, 2.3.1.41). Catalysed by 3-oxoacyl-[acyl-carrier-protein] synthase I: CH54_3869; 3-oxoacyl-[acyl-carrier-protein] synthase II: CH54_1661, fabF (CH54_7), fabF (CH54_80).
3) 3-Ketoglutaryl-[acp] methyl ester => 3-Hydroxyglutaryl-[acp] methyl ester. 3-Ketoglutaryl-[acp] methyl ester + NADPH + H+ <=> 3-Hydroxyglutaryl-[acp] methyl ester + NADP+ (R10116, EC 1.1.1.100). Catalysed by 3-oxoacyl-[acyl-carrier protein] reductase: CH54_1658, CH54_387, fabG (CH54_78).
4) 3-Hydroxyglutaryl-[acp] methyl ester => Enoylglutaryl-[acp] methyl ester. 3-Hydroxyglutaryl-[acp] methyl ester <=> Enoylglutaryl-[acp] methyl ester + H2O (R10117, EC 4.2.1.59). Catalysed by 3-hydroxyacyl-[acyl-carrier-protein] dehydratase: fabZ (CH54_3531).
5) Enoylglutaryl-[acp] methyl ester => Glutaryl-[acp] methyl ester. Reaction R10118. No gene is listed for this step.
6) Glutaryl-[acp] methyl ester => 3-Ketopimeloyl-[acp] methyl ester. Glutaryl-[acp] methyl ester + Malonyl-[acyl-carrier protein] <=> 3-Ketopimeloyl-[acp] methyl ester + CO2 + Acyl-carrier protein (R10119, EC 2.3.1.179, 2.3.1.41). Catalysed by 3-oxoacyl-[acyl-carrier-protein] synthase I: CH54_3869; 3-oxoacyl-[acyl-carrier-protein] synthase II: CH54_1661, fabF.
7) 3-Ketopimeloyl-[acp] methyl ester => 3-Hydroxypimeloyl-[acp] methyl ester. 3-Ketopimeloyl-[acp] methyl ester + NADPH + H+ <=> 3-Hydroxypimeloyl-[acp] methyl ester + NADP+ (R10120, EC 1.1.1.100). Catalysed by 3-oxoacyl-[acyl-carrier protein] reductase: CH54_1658, CH54_387, fabG.
8) 3-Hydroxypimeloyl-[acp] methyl ester => Enoylpimeloyl-[acp] methyl ester. 3-Hydroxypimeloyl-[acp] methyl ester <=> Enoylpimeloyl-[acp] methyl ester + H2O (R10121, EC 4.2.1.59). Catalysed by 3-hydroxyacyl-[acyl-carrier-protein] dehydratase: fabZ.
9) Enoylpimeloyl-[acp] methyl ester => Pimeloyl-[acyl-carrier protein] methyl ester. Reaction R10122. No gene is listed for this step.
10) Pimeloyl-[acyl-carrier protein] methyl ester => Pimeloyl-[acyl-carrier protein]. Pimeloyl-[acyl-carrier protein] methyl ester + H2O <=> Pimeloyl-[acyl-carrier protein] + Methanol (R09725, EC 3.1.1.85). Catalysed by pimeloyl-[acyl-carrier protein] methyl ester esterase: bioH (CH54_2331).

Cobalamin biosynthesis, aerobic, uroporphyrinogen III => precorrin 2 => cobyrinate a,c-diamide (module M00925, partly present):
1) Uroporphyrinogen III => Precorrin 2. Reaction R03194 (cobA, CH54_2770), as in step 6 of module M00846.
2) Precorrin 2 => Precorrin 3A. S-Adenosyl-L-methionine + Precorrin 2 <=> S-Adenosyl-L-homocysteine + Precorrin 3A + H+ (R03948, EC 2.1.1.130). Catalysed by precorrin-2/cobalt-factor-2 C20-methyltransferase: cobI.
3) Precorrin 3A => Precorrin 3B. Reaction R05217. No gene is listed for this step.
4) Precorrin 3B => Precorrin 4. S-Adenosyl-L-methionine + Precorrin 3B <=> S-Adenosyl-L-homocysteine + Precorrin 4 (R05180, EC 2.1.1.131). Catalysed by precorrin-3B C17-methyltransferase / cobalt-factor III methyltransferase: cobJ.
5) Precorrin 4 => Precorrin 5. S-Adenosyl-L-methionine + Precorrin 4 <=> S-Adenosyl-L-homocysteine + Precorrin 5 (R05181, EC 2.1.1.133). Catalysed by precorrin-4/cobalt-precorrin-4 C11-methyltransferase: cobM.
6) Precorrin 5 => Precorrin 6X. Reaction R05219. No gene is listed for this step.
7) Precorrin 6X => Precorrin 6Y. Precorrin 6Y + NADP+ <=> Precorrin 6X + NADPH + H+ (R05150, EC 1.3.1.54). Catalysed by precorrin-6A/cobalt-precorrin-6A reductase: cobK.
8) Precorrin 6Y => Precorrin 8X. Reaction R05149. No gene is listed for this step.
9) Precorrin 8X <=> Hydrogenobyrinate (R05177, EC 5.4.99.61). Catalysed by precorrin-8X/cobalt-precorrin-8 methylmutase: CH54_935.
10) Hydrogenobyrinate => Hydrogenobyrinate a,c diamide. Hydrogenobyrinate + 2 L-Glutamine + 2 ATP + 2 H2O <=> Hydrogenobyrinate a,c diamide + 2 Orthophosphate + 2 L-Glutamate + 2 ADP (R05224, EC 6.3.5.9). Catalysed by cobyrinic acid a,c-diamide synthase: cobB.
11) Hydrogenobyrinate a,c diamide => Cob(II)yrinate a,c diamide. Reaction R05227. No gene is listed for this step.

Further reactions:
* Coproporphyrin III => Fe-coproporphyrin III. Fe-coproporphyrin III + 2 H+ <=> Coproporphyrin III + Fe2+ (R11329, EC 4.99.1.9). Catalysed by protoporphyrin/coproporphyrin ferrochelatase: hemH.
* D-Fructose 6-phosphate => D-Mannose 6-phosphate. D-Mannose 6-phosphate <=> D-Fructose 6-phosphate (R00772, EC 5.3.1.8). Catalysed by mannose-6-phosphate isomerase: manA (CH54_441).
* D-Glucose 1-phosphate => UDP-glucose. UTP + D-Glucose 1-phosphate <=> Diphosphate + UDP-glucose (R00289, EC 2.7.7.9). Catalysed by UTP--glucose-1-phosphate uridylyltransferase: galU (CH54_987), galU (CH54_988).
* UDP-glucose => UDP-glucuronate. UDP-glucose + H2O + 2 NAD+ <=> UDP-glucuronate + 2 NADH + 2 H+ (R00286, EC 1.1.1.22). Catalysed by UDPglucose 6-dehydrogenase: CH54_556.
* Thiamin monophosphate => Thiamine. Thiamin monophosphate + H2O <=> Thiamine + Orthophosphate (R02135, EC 3.1.3.1). Catalysed by alkaline phosphatase: CH54_388.
* 8-Amino-7-(carboxyamino)nonanoate => Dethiobiotin. 8-Amino-7-(carboxyamino)nonanoate + ATP <=> Dethiobiotin + ADP + Orthophosphate (R12934, EC 6.3.3.3). Catalysed by dethiobiotin synthetase: bioD.
* Chorismate => 4-Amino-4-deoxychorismate. Chorismate + L-Glutamine <=> 4-Amino-4-deoxychorismate + L-Glutamate (R01716, EC 2.6.1.85). Catalysed by para-aminobenzoate synthetase component II: CH54_2287; para-aminobenzoate synthetase component I: pabB (CH54_168).
* 4-Amino-4-deoxychorismate => 4-Aminobenzoate. 4-Amino-4-deoxychorismate <=> 4-Aminobenzoate + Pyruvate (R05553, EC 4.1.3.38). Catalysed by 4-amino-4-deoxychorismate lyase: pabC (CH54_81).
* Phylloquinone => Phylloquinol. Phylloquinone + NADH + H+ <=> Phylloquinol + NAD+ (R03816, EC 1.6.5.2). Catalysed by NAD(P)H dehydrogenase (quinone): wrbA (CH54_749); NAD(P)H dehydrogenase (quinone): CH54_130.
* Heme => Heme O. Heme + H2O + trans,trans-Farnesyl diphosphate <=> Heme O + Diphosphate (R07411, EC 2.5.1.141). Catalysed by heme o synthase: cyoE (CH54_3676).
* GTP => 7,8-Dihydroneopterin 3'-triphosphate. GTP + H2O <=> 7,8-Dihydroneopterin 3'-triphosphate + Formate (R00424, EC 3.5.4.16). Catalysed by GTP cyclohydrolase IA: folE.
* 7,8-Dihydroneopterin 3'-triphosphate => 6-Pyruvoyltetrahydropterin. 7,8-Dihydroneopterin 3'-triphosphate <=> 6-Pyruvoyltetrahydropterin + Triphosphate (R04286, EC 4.2.3.12). Catalysed by 6-pyruvoyltetrahydropterin/6-carboxytetrahydropterin synthase: queD (CH54_1700).
* 4-Methyl-5-(2-phosphooxyethyl)thiazole + 4-Amino-5-hydroxymethyl-2-methylpyrimidine diphosphate => Thiamin monophosphate. 4-Amino-5-hydroxymethyl-2-methylpyrimidine diphosphate + 4-Methyl-5-(2-phosphooxyethyl)thiazole <=> Diphosphate + Thiamin monophosphate (R03223, EC 2.5.1.3). Catalysed by thiamine-phosphate pyrophosphorylase: thiE.
* Menaquinone => Menaquinol. Menaquinone + H+ + NADH <=> Menaquinol + NAD+ (R02964, EC 1.6.5.2). Catalysed by NAD(P)H dehydrogenase (quinone): wrbA; NAD(P)H dehydrogenase (quinone): CH54_130.
* NAD+ => NADP+. ATP + NAD+ <=> ADP + NADP+ (R00104, EC 2.7.1.23). Catalysed by NAD+ kinase: CH54_1513.
* 6-Hydroxymethyl-7,8-dihydropterin diphosphate => N-[(7,8-Dihydropterin-6-yl)methyl]-4-(beta-D-ribofuranosyl)aniline 5'-phosphate. 6-Hydroxymethyl-7,8-dihydropterin diphosphate + 4-(beta-D-Ribofuranosyl)aniline 5'-phosphate <=> N-[(7,8-Dihydropterin-6-yl)methyl]-4-(beta-D-ribofuranosyl)aniline 5'-phosphate + Diphosphate (R10339, EC 2.5.1.105). Catalysed by 7,8-dihydropterin-6-yl-methyl-4-(beta-D-ribofuranosyl)aminobenzene 5'-phosphate synthase: CH54_2590.
* Dihydrofolate <=> Folate. Dihydrofolate + NAD+ <=> Folate + NADH + H+ (R02235, EC 1.5.1.3). Catalysed by dihydrofolate reductase: CH54_1822.
* Folate => Tetrahydrofolate. Tetrahydrofolate + 2 NAD+ <=> Folate + 2 NADH + 2 H+ (R00937, EC 1.5.1.3). Catalysed by dihydrofolate reductase: CH54_1822.
* Tetrahydrofolate <=> THF-L-glutamate. ATP + Tetrahydrofolate + L-Glutamate <=> ADP + Orthophosphate + THF-L-glutamate (R00942, EC 6.3.2.17). Catalysed by dihydrofolate synthase / folylpolyglutamate synthase: folC.
* Folate => Tetrahydrofolate. Tetrahydrofolate + 2 NADP+ <=> Folate + 2 NADPH + 2 H+ (R00940, EC 1.5.1.3). Catalysed by dihydrofolate reductase: CH54_1822.
* Dihydrofolate <=> Folate. Dihydrofolate + NADP+ <=> Folate + NADPH + H+ (R02236, EC 1.5.1.3). Catalysed by dihydrofolate reductase: CH54_1822.
* 4-Amino-5-hydroxymethyl-2-methylpyrimidine => 4-Amino-2-methyl-5-(phosphooxymethyl)pyrimidine. ATP + 4-Amino-5-hydroxymethyl-2-methylpyrimidine <=> ADP + 4-Amino-2-methyl-5-(phosphooxymethyl)pyrimidine (R03471, EC 2.7.1.49). Catalysed by hydroxymethylpyrimidine/phosphomethylpyrimidine kinase: thiD.
* Enzyme N6-(dihydrolipoyl)lysine <=> Enzyme N6-(lipoyl)lysine. Enzyme N6-(dihydrolipoyl)lysine + NAD+ <=> Enzyme N6-(lipoyl)lysine + NADH + H+ (R07618, EC 1.8.1.4). Catalysed by dihydrolipoyl dehydrogenase: lpdA (CH54_1754), CH54_2708.
* Pyridoxal <=> Pyridoxal phosphate. ATP + Pyridoxal <=> ADP + Pyridoxal phosphate (R00174, EC 2.7.1.35). Catalysed by pyridoxine kinase: CH54_323.
* L-Methionine => S-Adenosyl-L-methionine. Orthophosphate + Diphosphate + S-Adenosyl-L-methionine <=> ATP + L-Methionine + H2O (R00177, EC 2.5.1.6). Catalysed by S-adenosylmethionine synthetase: metK (CH54_3385).
* Nicotinamide => Nicotinate. Nicotinamide + H2O <=> Nicotinate + Ammonia (R01268, EC 3.5.1.19). Catalysed by nicotinamidase/pyrazinamidase: CH54_574.
* Nicotinate => Nicotinate D-ribonucleotide. Nicotinate D-ribonucleotide + Diphosphate + ADP + Orthophosphate <=> Nicotinate + 5-Phospho-alpha-D-ribose 1-diphosphate + ATP + H2O + H+ (R01724, EC 6.3.4.21). Catalysed by nicotinate phosphoribosyltransferase: pncB (CH54_4118).
* Cob(I)alamin => Cobamide coenzyme. ATP + Cob(I)alamin <=> Triphosphate + Cobamide coenzyme (R01492, EC 2.5.1.17). Catalysed by cob(I)alamin adenosyltransferase: cobO.
* Pyridoxine <=> Pyridoxine phosphate. ATP + Pyridoxine <=> ADP + Pyridoxine phosphate (R01909, EC 2.7.1.35). Catalysed by pyridoxine kinase: CH54_323.
* L-Cysteine => [Enzyme]-S-sulfanylcysteine. [Enzyme]-cysteine + L-Cysteine <=> [Enzyme]-S-sulfanylcysteine + L-Alanine (R07460, EC 2.8.1.7). Catalysed by cysteine desulfurase: iscS (CH54_1467).
* Octanoic acid => [Lipoyl-carrier protein E2]-N6-octanoyl-L-lysine. ATP + Octanoic acid + Lipoyl-carrier protein E2 <=> [Lipoyl-carrier protein E2]-N6-octanoyl-L-lysine + AMP + Diphosphate (R12429, EC 6.3.1.20). Catalysed by lipoate---protein ligase: CH54_272.
* 7,8-Dihydrobiopterin => Tetrahydrobiopterin. Tetrahydrobiopterin + NADP+ <=> 7,8-Dihydrobiopterin + NADPH + H+ (R11765, EC 1.5.1.3). Catalysed by dihydrofolate reductase: CH54_1822.
* THF-polyglutamate <=> THF-polyglutamate. ATP + THF-polyglutamate(n) + L-Glutamate <=> ADP + Orthophosphate + THF-polyglutamate(n+1) (R04241, EC 6.3.2.17). Catalysed by dihydrofolate synthase / folylpolyglutamate synthase: folC.

Other genes on the map:
* CH54_1968: SCP-2 sterol transfer family protein [K24843]

Modules complete in this genome:
* Riboflavin biosynthesis, plants and bacteria, GTP => riboflavin/FMN/FAD (M00125)
* Tetrahydrofolate biosynthesis, GTP => THF (M00126)
* Thiamine biosynthesis, prokaryotes, AIR (+ DXP/tyrosine) => TMP/TPP (M00127)
* Adenine ribonucleotide biosynthesis, IMP => ADP,ATP (M00049)
* De novo pyrimidine biosynthesis, glutamine (+ PRPP) => UMP (M00051)
* Pyrimidine ribonucleotide biosynthesis, UMP => UDP/UTP,CDP/CTP (M00052)
* C1-unit interconversion, prokaryotes (M00140)
* NAD biosynthesis, aspartate => quinolinate => NAD (M00115)
* Menaquinone biosynthesis, chorismate (+ polyprenyl-PP) => menaquinol (M00116)
* Ubiquinone biosynthesis, prokaryotes, chorismate (+ polyprenyl-PP) => ubiquinol (M00117)
* Glutathione biosynthesis, glutamate => glutathione (M00118)
* Pantothenate biosynthesis, valine/L-aspartate => pantothenate (M00119)
* Coenzyme A biosynthesis, pantothenate => CoA (M00120)
* Heme biosynthesis, plants and bacteria, glutamate => heme (M00121)
* Cobalamin biosynthesis, cobyrinate a,c-diamide => cobalamin (M00122)
* Biotin biosynthesis, pimeloyl-ACP/CoA => biotin (M00123)
* Pyridoxal phosphate biosynthesis, erythrose-4P => pyridoxal-P (M00124)
* Siroheme biosynthesis, glutamyl-tRNA => siroheme (M00846)
* Lipoic acid biosynthesis, plants and bacteria, octanoyl-ACP => dihydrolipoyl-E2/H (M00881)
* Molybdenum cofactor biosynthesis, GTP => molybdenum cofactor (M00880)
* Ubiquinone biosynthesis, O2-independent, prokaryotes, chorismate (+ polyprenyl-PP) => ubiquinol (M00989)
